Benzoxazinoid biosynthesis in Thermoproteus uzoniensis (strain 768-20)
Subsystem of Path2Models BMID000000140324, a genome-scale metabolic model of Thermoproteus uzoniensis (strain 768-20). It holds 1 reaction and 1 gene.
The model assigns no subsystems; reactions are grouped by the KEGG pathway of their KEGG reaction, so a group may be only a fragment of its pathway. Arrows are two-way because the pipeline did not curate directions.

reaction | equation | compartment | EC | gene rule | PMID
MNXR5141_i: (1S,2R)-1-C-(indol-3-yl)glycerol 3-phosphate D-glyceraldehyde-3-phosphate-lyase | indole + D-glyceraldehyde 3-phosphate <=> (1S,2R)-1-C-(indol-3-yl)glycerol 3-phosphate(2-) | intracellular | 4.1.2.8, 4.2.1.20 | trpA | -